terpenoid backbone biosynthesis, MEP/DOXP pathway in an organism or community that the file does not name
Subsystem of Model Exported from COBRA Toolbox (emilpaulitz/PCM), a genome-scale metabolic model of an organism or community that the file does not name. It holds 9 reactions and 5 genes.

1. dimethylallyltranstransferase_d0 (DMAT_h), EC 2.5.1.1
   [PR0101] Isopentenyl_diphosphate + Dimethylallyl_diphosphate + 0.448197 prot_standard -> Diphosphate, Pyrophosphate + Geranyl_diphosphate  (chloroplast)

2. 2-C-methyl-D-erythritol_4-phosphate_cytidylyltransferase (reversible) (MEPCT_h_REV), EC 2.7.7.60
   Diphosphate, Pyrophosphate + 4-Cytidine_5-diphospho-2-C-methyl-D-erythritol + 0.310545 prot_G00635 -> H+, proton + 2-C-Methyl-D-erythritol_4-phosphate + Cytidine triphosphate  (chloroplast)
   Genes: ATAre_1_2G11320

3. 1-deoxy-D-xylulose-5-phosphate_isomeroreductase (reversible) (DXPRI_h_REV), EC 1.1.1.267
   Nicotinamide adenine dinucleotide phosphate - reduced + H+, proton + 1-Deoxy-D-xylulose_5-phosphate + 2.72885 prot_G01523 -> Nicotinamide adenine dinucleotide phosphate + 2-C-Methyl-D-erythritol_4-phosphate  (chloroplast)
   Genes: ATAre_1_5G60470

4. 1-deoxy-D-xylulose-5-phosphate_isomeroreductase (DXPRI_h), EC 1.1.1.267
   Nicotinamide adenine dinucleotide phosphate + 2-C-Methyl-D-erythritol_4-phosphate + 2.72885 prot_G01523 -> Nicotinamide adenine dinucleotide phosphate - reduced + H+, proton + 1-Deoxy-D-xylulose_5-phosphate  (chloroplast)
   Genes: ATAre_1_5G60470

5. 1-deoxy-D-xylulose-5-phosphate_synthase (DXS_h_EXP_1), EC 2.2.1.7
   Pyruvate + H+, proton + Glyceraldehyde 3-phosphate + 31.685 prot_G00767 -> 1-Deoxy-D-xylulose_5-phosphate + CO2, carbon dioxide  (chloroplast)
   Genes: ATAre_1_3G30600

6. 1-deoxy-D-xylulose-5-phosphate_synthase (DXS_h_EXP_2), EC 2.2.1.7
   Pyruvate + H+, proton + Glyceraldehyde 3-phosphate + 33.4733 prot_G01068 -> 1-Deoxy-D-xylulose_5-phosphate + CO2, carbon dioxide  (chloroplast)
   Genes: ATAre_1_4G22700

7. (E)-4-hydroxy-3-methylbut-2-enyl-diphosphate synthase (HMEPS_h), EC 1.17.7.1
   H+, proton + 2 Reduced ferredoxin + 2-C-Methyl-D-erythritol 2 4-cyclodiphosphate + 0.448197 prot_standard -> H2O, water + 2 Oxidized ferredoxin + [PR0101] 1-Hydroxy-2-methyl-2-butenyl_4-diphosphate  (chloroplast)

8. 2-C-methyl-D-erythritol 4-phosphate cytidylyltransferase (MEPCT_h), EC 2.7.7.60
   H+, proton + 2-C-Methyl-D-erythritol_4-phosphate + Cytidine triphosphate + 0.310545 prot_G00635 -> Diphosphate, Pyrophosphate + 4-Cytidine_5-diphospho-2-C-methyl-D-erythritol  (chloroplast)
   Genes: ATAre_1_2G11320

9. CDP-ME_kinase (CDPMEK_h), EC 2.7.1.148
   Adenosine 5-triphosphate + 4-Cytidine_5-diphospho-2-C-methyl-D-erythritol + 0.487235 prot_G00466 -> Adenosine 5-diphosphate + H+, proton + 2-Phospho-4-cytidine_5-diphospho-2-C-methyl-D-erythritol  (chloroplast)
   Genes: ATAre_1_2G25660

Genes: ATAre_1_2G25660, ATAre_1_5G60470, ATAre_1_3G30600, ATAre_1_4G22700, ATAre_1_2G11320